One subsystem of Path2Models BMID000000141292, a genome-scale metabolic model of Corynebacterium diphtheriae (strain PW8): 4 reactions and 7 genes.
The model assigns no subsystems; reactions are grouped by the KEGG pathway of their KEGG reaction, so a group may be only a fragment of its pathway. Arrows are two-way because the pipeline did not curate directions.

- D-xylulose 5-phosphate(2-) ⇌ D-ribulose 5-phosphate(2-) in the intracellular. D-Ribulose-5-phosphate 3-epimerase (EC 5.1.3.1), encoded by CDPW8_1298 or MetaCyc_GHZP_1322_MONOMER.
- H(+) + D-xylulose 5-phosphate(2-) + ADP ⇌ ATP + D-Xylulose in the intracellular. ATP:D-xylulose 5-phosphotransferase (EC 2.7.1.17), encoded by CDPW8_1741.
- H(+) + diphosphate(3-) + UDP-D-glucose(2-) ⇌ H(+) + UTP (3-) + alpha-D-glucose 1-phosphate(2-) in the intracellular. UTP:alpha-D-glucose-1-phosphate uridylyltransferase (EC 2.7.7.9), encoded by CDPW8_0834 or MetaCyc_GHZP_846_MONOMER.
- H2O + UDP-D-glucose(2-) + 2 NAD(+) ⇌ 3 H(+) + 2 NADH(2-) + UDP-alpha-D-glucuronate(3-) in the intracellular. UDP-glucose:NAD+ 6-oxidoreductase (EC 1.1.1.22), encoded by CDPW8_2111 or MetaCyc_GHZP_2160_MONOMER.

Subsystem: Pentose and glucuronate interconversions